One subsystem of E. coli iJR904 (bioasp/meneco-pp), a genome-scale metabolic model of an organism or community that the file does not name: 11 reactions.
The model file names no subsystems; reactions are grouped by the subsystem or pathway that their identifiers have in BiGG, VMH, KEGG or MetaCyc, so a group may be only a fragment of its pathway.

1. 3-dehydroquinate dehydratase, irreversible, EC 4.2.1.10
   3-Dehydroquinate -> H2O + 3-Dehydroshikimate  (cytosol)

2. Shikimate dehydrogenase, EC 1.1.1.25, 1.1.1.282
   3-Dehydroshikimate + H+ + Nicotinamide adenine dinucleotide phosphate - reduced <-> Shikimate + Nicotinamide adenine dinucleotide phosphate  (cytosol)

3. Shikimate kinase, EC 2.7.1.71
   ATP C10H12N5O13P3 + Shikimate -> ADP C10H12N5O10P2 + H+ + Shikimate 5-phosphate  (cytosol)

4. 3-phosphoshikimate 1-carboxyvinyltransferase, EC 2.5.1.19
   Phosphoenolpyruvate + Shikimate 5-phosphate <-> Phosphate + 5-O-(1-Carboxyvinyl)-3-phosphoshikimate  (cytosol)

5. Chorismate synthase, EC 4.2.3.5
   5-O-(1-Carboxyvinyl)-3-phosphoshikimate -> Phosphate + Chorismate  (cytosol)

6. Anthranilate synthase, EC 4.1.3.27
   Chorismate + gln-L -> Pyruvate + H+ + glu-L + Anthranilate  (cytosol)

7. Acetyl-CoA:anthranilate acetyltransferase
   Acetyl-CoA + Anthranilate -> N-Acetylanthranilate + Coenzyme A  (cytosol)

8. Phenylalanine transaminase, EC 2.6.1.1, 2.6.1.5, 2.6.1.57
   2-Oxoglutarate + phe-L <-> glu-L + Phenylpyruvate  (cytosol)

9. Phosphoribosylanthranilate isomerase (irreversible), EC 5.3.1.24
   N-(5-Phospho-D-ribosyl)anthranilate -> 1-(2-Carboxyphenylamino)-1-deoxy-D-ribulose 5-phosphate  (cytosol)

10. Indole-3-glycerol-phosphate synthase, EC 4.1.1.48
   1-(2-Carboxyphenylamino)-1-deoxy-D-ribulose 5-phosphate + H+ -> CO2 + C'-(3-Indolyl)-glycerol 3-phosphate + H2O  (cytosol)

11. Tryptophan synthase (indole), EC 4.2.1.122, 4.2.1.20
   Indole + ser-L -> trp-L + H2O  (cytosol)

Subsystem: Tyrosine, Tryptophan, and Phenylalanine Metabolism